# One carbon pool by folate - Staphylococcus aureus subsp. aureus ST228/16035 (MRSA)
KEGG pathway sauq00670
Organism: Staphylococcus aureus subsp. aureus ST228/16035 (MRSA) (Prokaryotes > Bacteria > Bacilli > Staphylococcus)
Derived from the reference map by orthology, which does not show that the pathway is active here.
Only part of this genome's gene assignments is listed here.
Class: Metabolism > Metabolism of cofactors and vitamins

[C1-unit interconversion, prokaryotes (module M00140, complete in this genome)]
1. Tetrahydrofolate <=> 5,10-Methylenetetrahydrofolate. 5,10-Methylenetetrahydrofolate + Glycine + H2O <=> Tetrahydrofolate + L-Serine (R00945, EC 2.1.2.1). Catalysed by glycine hydroxymethyltransferase: glyA (SAI4T8_1015570).
2. 5,10-Methylenetetrahydrofolate <=> 5,10-Methenyltetrahydrofolate. 5,10-Methylenetetrahydrofolate + NADP+ <=> 5,10-Methenyltetrahydrofolate + NADPH (R01220, EC 1.5.1.5). Catalysed by methylenetetrahydrofolate dehydrogenase (NADP+) / methenyltetrahydrofolate cyclohydrolase: folD (SAI4T8_1007520).
3. 5,10-Methenyltetrahydrofolate <=> 10-Formyltetrahydrofolate. 5,10-Methenyltetrahydrofolate + H2O <=> 10-Formyltetrahydrofolate + H+ (R01655, EC 3.5.4.9). Catalysed by methylenetetrahydrofolate dehydrogenase (NADP+) / methenyltetrahydrofolate cyclohydrolase: folD.
4. 10-Formyltetrahydrofolate <=> Tetrahydrofolate. Tetrahydrofolate + Formate + ATP <=> ADP + Orthophosphate + 10-Formyltetrahydrofolate (R00943, EC 6.3.4.3). Catalysed by formate--tetrahydrofolate ligase: fhs (SAI4T8_1012700).

[Betaine biosynthesis, choline => betaine (module M00555, complete in this genome)]
1. Choline => Betaine aldehyde. Choline + Acceptor <=> Betaine aldehyde + Reduced acceptor (R01025, EC 1.1.99.1). Catalysed by choline dehydrogenase: betA (SAI4T8_1019510).
2. Betaine aldehyde => Betaine. Betaine aldehyde + NAD+ + H2O <=> Betaine + NADH + 2 H+ (R02565, EC 1.2.1.8). Catalysed by betaine-aldehyde dehydrogenase: gbsA (SAI4T8_1019520). Alternatively: Betaine aldehyde + NADP+ + H2O <=> Betaine + NADPH + 2 H+ (R02566, EC 1.2.1.8). Catalysed by betaine-aldehyde dehydrogenase: gbsA.

[Further reactions]
* L-Cystathionine => L-Cysteine. L-Cystathionine + H2O <=> L-Cysteine + Ammonia + 2-Oxobutanoate (R01001, EC 4.4.1.1). Catalysed by cystathionine gamma-lyase / homocysteine desulfhydrase: yrhB (SAI4T8_1003360).
* L-Methionine => S-Adenosyl-L-methionine. Orthophosphate + Diphosphate + S-Adenosyl-L-methionine <=> ATP + L-Methionine + H2O (R00177, EC 2.5.1.6). Catalysed by S-adenosylmethionine synthetase: metK (SAI4T8_1013120).
* 5-Methyltetrahydrofolate <=> Tetrahydrofolate. 5-Methyltetrahydrofolate + L-Homocysteine <=> Tetrahydrofolate + L-Methionine (R00946, EC 2.1.1.13). Catalysed by methionine synthase / methylenetetrahydrofolate reductase (NADH): SAI4T8_1002750.
* Tetrahydrofolate <=> 5,10-Methylenetetrahydrofolate. [Protein]-S8-aminomethyldihydrolipoyllysine + Tetrahydrofolate <=> Dihydrolipoylprotein + 5,10-Methylenetetrahydrofolate + Ammonia (R04125, EC 2.1.2.10). Catalysed by glycine cleavage system T protein (aminomethyltransferase): gcvT (SAI4T8_1011170).
* 5,10-Methylenetetrahydrofolate <=> Dihydrofolate. dUMP + 5,10-Methylenetetrahydrofolate <=> Dihydrofolate + dTMP (R02101, EC 2.1.1.45). Catalysed by thymidylate synthase: thyA (SAI4T8_1010320).
* Dihydrofolate <=> Tetrahydrofolate. Tetrahydrofolate + NAD+ <=> Dihydrofolate + NADH + H+ (R00936, EC 1.5.1.3). Catalysed by dihydrofolate reductase: SAI4T8_1010310.
* Dihydrofolate <=> Tetrahydrofolate. Tetrahydrofolate + NADP+ <=> Dihydrofolate + NADPH + H+ (R00939, EC 1.5.1.3). Catalysed by dihydrofolate reductase: SAI4T8_1010310.
* 5,10-Methylenetetrahydrofolate => 5-Methyltetrahydrofolate. 5-Methyltetrahydrofolate + NAD+ <=> 5,10-Methylenetetrahydrofolate + NADH + H+ (R07168, EC 1.5.1.54). Catalysed by methionine synthase / methylenetetrahydrofolate reductase (NADH): SAI4T8_1002750.
* 5,10-Methenyltetrahydrofolate => Folinic acid. Folinic acid <=> 5,10-Methenyltetrahydrofolate + H2O (R02300, EC 2.1.2.10). Catalysed by glycine cleavage system T protein (aminomethyltransferase): gcvT.
* Folinic acid => 5,10-Methenyltetrahydrofolate. ATP + Folinic acid + H+ <=> ADP + Orthophosphate + 5,10-Methenyltetrahydrofolate (R02301, EC 6.3.3.2). Catalysed by 5-formyltetrahydrofolate cyclo-ligase: SAI4T8_1011250.
* 5,10-Methenyltetrahydrofolate => Tetrahydrofolate. 5'-Phosphoribosylglycinamide + 5,10-Methenyltetrahydrofolate + H2O <=> 5'-Phosphoribosyl-N-formylglycinamide + Tetrahydrofolate (R04326, EC 2.1.2.2). Catalysed by phosphoribosylglycinamide formyltransferase 1: purN (SAI4T8_1007600).
* 10-Formyltetrahydrofolate <=> Tetrahydrofolate. 10-Formyltetrahydrofolate + 5'-Phosphoribosylglycinamide <=> Tetrahydrofolate + 5'-Phosphoribosyl-N-formylglycinamide (R04325, EC 2.1.2.2). Catalysed by phosphoribosylglycinamide formyltransferase 1: purN.
* 10-Formyltetrahydrofolate <=> Tetrahydrofolate. 10-Formyltetrahydrofolate + 1-(5'-Phosphoribosyl)-5-amino-4-imidazolecarboxamide <=> Tetrahydrofolate + 1-(5'-Phosphoribosyl)-5-formamido-4-imidazolecarboxamide (R04560, EC 2.1.2.3). Catalysed by phosphoribosylaminoimidazolecarboxamide formyltransferase / IMP cyclohydrolase: purH (SAI4T8_1007610).
* Folate => Tetrahydrofolate. Tetrahydrofolate + 2 NAD+ <=> Folate + 2 NADH + 2 H+ (R00937, EC 1.5.1.3). Catalysed by dihydrofolate reductase: SAI4T8_1010310.
* Folate => Tetrahydrofolate. Tetrahydrofolate + 2 NADP+ <=> Folate + 2 NADPH + 2 H+ (R00940, EC 1.5.1.3). Catalysed by dihydrofolate reductase: SAI4T8_1010310.
* Folate <=> Dihydrofolate. Dihydrofolate + NAD+ <=> Folate + NADH + H+ (R02235, EC 1.5.1.3). Catalysed by dihydrofolate reductase: SAI4T8_1010310.
* Folate <=> Dihydrofolate. Dihydrofolate + NADP+ <=> Folate + NADPH + H+ (R02236, EC 1.5.1.3). Catalysed by dihydrofolate reductase: SAI4T8_1010310.

[Other genes on the map]
* gcvPA (SAI4T8_1011160): Probable glycine dehydrogenase [decarboxylating] subunit 1 [K00282; EC 1.4.4.2]
* gcvPB (SAI4T8_1011150): Probable glycine dehydrogenase [decarboxylating] subunit 2 [K00283; EC 1.4.4.2]
* pdhD (SAI4T8_1007790): Dihydrolipoyl dehydrogenase [K00382; EC 1.8.1.4]
* SAI4T8_1011050: Dihydrolipoyl dehydrogenase [K00382; EC 1.8.1.4]

[Modules complete in this genome]
* C1-unit interconversion, prokaryotes (M00140)
* Betaine biosynthesis, choline => betaine (M00555)
* Glycine cleavage system (M00621)
